One subsystem of AGORA2 Salmonella enterica subsp enterica serovar Agona str 22 H 04, a genome-scale metabolic model of Salmonella enterica subsp enterica serovar Agona str 22 H 04, version 2.01: 12 reactions and 20 genes.

1. S-Alkyl-L-cysteine S-oxide alkyl-sulfenate-lyase
   S-Alkyl-L-cysteine S-oxide <=> 2-aminoacrylic acid + Alkyl sulfenate  (cytosol)
   Genes: SA22_RS28330 or WP_000130270.1

2. thiol-containing-reductant:hydroperoxide oxidoreductase
   2 Aryl thiol + Hydroperoxide <=> H2O + alcohol + Oxidized thiol-containing reductant (R-S-S-R)  (cytosol)
   Genes: WP_000152297.1 or WP_001068686.1

3. 2-mercaptoethanesulfonate,acetoacetate:NADP+ oxidoreductase
   Acetoacetate + Coenzyme M + NADP+ <=> CO2 + NADPH + 2-(2-Oxopropylthio)ethanesulfonate  (cytosol)
   Genes: WP_000537407.1

4. S-Methyl-3-phospho-1-thio-D-glycerate phosphohydrolase
   H2O + S-Methyl-3-phospho-1-thio-D-glycerate <=> H+ + S-Methyl-1-thio-D-glycerate + phosphate  (cytosol)
   Genes: SA22_RS26525 or WP_000359652.1

5. Sulfoacetaldehyde acetyltransferase, EC 2.3.3.15
   phosphate + Sulfoacetaldehyde => Acetyl phosphate + H+ + Sulfite  (cytosol)
   Genes: WP_000132749.1 or SA22_RS10060

6. sulfite reductase (NADPH2), EC 1.8.1.2
   5 H+ + 3 NADPH + Sulfite => 3 H2O + Hydrogen sulfide + 3 NADP+  (cytosol)
   Genes: 1265618.3.129_14.peg or 1265618.3.130_15.peg

7. Thiosulfate thiol sulfurtransferase
   2 Reduced glutathione + thiosulfate(2-) <=> Oxidized glutathione + Hydrogen sulfide + Sulfite  (cytosol)
   Genes: WP_000143862.1
   MetaNetX MNXR84885

8. Thiosulfate Sulfurtransferase, EC 2.8.1.1
   hydrogen cyanide + thiosulfate(2-) <=> H+ + Sulfite + thiocyanate  (cytosol)
   Genes: SA22_RS12025
   MetaNetX MNXR68599

9. Sulfate adenyltransferase, EC 2.7.7.4
   ATP + GTP + H2O + sulfate => 5-adenylyl sulfate(2-) + GDP + phosphate + Diphosphate  (cytosol)
   Genes: SA22_RS07500 and (WP_000372384.1 or SA22_RS07505)
   MetaNetX MNXR69878

10. 3-Phosphoadenylylsulfate:triglucosyl-1-O-alkyl-2-O-acylglycerol 6-sulfotransferase
   alpha-D-Glucosyl-1,6-alpha-D-glucosyl-1,6-alpha-D-glucosyl-1,3-1-O- alkyl-2-O-acylglycerol + Phosphoadenosine phosphosulfate <=> 6-Sulfo-alpha-D-glucosyl-1,6-alpha-D-glucosyl-1,6-alpha-D-glucosyl- 1,3-1-O-alkyl-2-O-acylglycerol + H+ + adenosine 3,5-bismonophosphate(4-)  (cytosol)
   Genes: WP_000460265.1 or WP_000899638.1

11. AMP,sulfite:thioredoxin-disulfide oxidoreductase(adenosine-5-phosphosulfate-forming), EC 1.8.4.10
   H2O + Phosphoadenosine phosphosulfate + Reduced thioredoxin => AMP + 2 H+ + phosphate + Sulfite + Oxidized thioredoxin  (cytosol)
   Genes: SA22_RS07560 and unknown gene
   MetaNetX MNXR81713

12. Thioredoxin reductase (EC 1.8.1.9)
   H+ + NADPH + Oxidized thioredoxin <=> NADP+ + Reduced thioredoxin  (cytosol)
   Genes: SA22_RS26975
   MetaNetX MNXR84310

Subsystem: Sulfur metabolism